Folate Metabolism in an organism or community that the file does not name
Subsystem of SRR9222406.asm1 (Gibbons-Lab/2021_microbiome_course_data), a genome-scale metabolic model of an organism or community that the file does not name. It holds 18 reactions and 26 genes.
The model file names no subsystems; reactions are grouped by the subsystem or pathway that their identifiers have in BiGG, VMH, KEGG or MetaCyc, so a group may be only a fragment of its pathway.

reaction | equation | compartment | EC | gene rule | PMID
AKP1: Alkaline phosphatase  Dihydroneopterin | 2-Amino-4-hydroxy-6-(erythro-1,2,3-trihydroxypropyl)dihydropteridine triphosphate + 3 H2O => Dihydroneopterin + 2 H+ + 3 Phosphate | cytosol | 3.1.3.1 | k141_243_13 or k141_432_85 or k141_54_20 | -
FOLR2: Folate reductase | Folate + NADPH + H+ => 7,8-Dihydrofolate + NADP+ | cytosol | 1.5.1.3 | k141_446_119 | -
FTCD: Formimidoyltransferase cyclodeaminase reversible | 5-Formiminotetrahydrofolate + 2 H+ => 5,10-Methenyltetrahydrofolate + Ammonium | cytosol | 4.3.1.4 | k141_446_27 | -
MTHFC: Methenyltetrahydrofolate cyclohydrolase | H2O + 5,10-Methenyltetrahydrofolate <=> 10-Formyltetrahydrofolate + H+ | cytosol | 1.5.1.15, 3.5.4.9 | k141_439_10 or k141_446_29 or k141_767_29 | -
FTHFD: Formyltetrahydrofolate deformylase | 10-Formyltetrahydrofolate + H2O => Formate + H+ + 5,6,7,8-Tetrahydrofolate | cytosol | 3.5.1.10 | k141_432_314 | -
FTHFLi: Formate-tetrahydrofolate ligase | ATP + Formate + 5,6,7,8-Tetrahydrofolate => 10-Formyltetrahydrofolate + ADP + Phosphate | cytosol | 6.3.4.3 | k141_432_188 or k141_439_10 or k141_767_29 | -
GLYCL: Glycine Cleavage System | Glycine + NAD+ + 5,6,7,8-Tetrahydrofolate => CO2 + 5,10-Methylenetetrahydrofolate + NADH + Ammonium | cytosol | 1.4.4.2, 1.8.1.4, 2.1.2.10 | k141_243_4 or (k141_182_8 and k141_243_4 and k141_398_33 and k141_812_55) or (k141_243_4 and k141_398_33 and k141_694_68 and k141_812_55) | -
MTHFD: Methylenetetrahydrofolate dehydrogenase (NADP) | 5,10-Methylenetetrahydrofolate + NADP+ <=> 5,10-Methenyltetrahydrofolate + NADPH | cytosol | 1.5.1.5 | k141_439_10 or k141_767_29 | -
MTHFC_1: Methenyltetrahydrofolate cyclohydrolase | H2O + 5,10-Methenyltetrahydrofolate => 10-Formyltetrahydrofolate + H+ | cytosol | 1.5.1.15, 3.5.4.9 | k141_767_29 | -
THFAT: Tetrahydrofolate aminomethyltransferase | H2O + 5,10-Methenyltetrahydrofolate => 5-Formyltetrahydrofolate + H+ | cytosol | 2.1.2.10 | k141_509_50 or k141_812_55 | -
FOMETRi: Aminomethyltransferase | 5-Formyltetrahydrofolate + H+ => H2O + 5,10-Methenyltetrahydrofolate | cytosol | 2.1.2.10 | k141_812_55 | -
FTHFCL: 5 formethyltetrahydrofolate cyclo ligase | 5-Formyltetrahydrofolate + ATP => ADP + 5,10-Methenyltetrahydrofolate + Phosphate | cytosol | 6.3.3.2 | k141_509_49 or k141_767_44 | -
GLUFT: 5-Formyltetrahydrofolate | 5-Formyltetrahydrofolate + L-Glutamate => N-Formyl-L-glutamate + 5,6,7,8-Tetrahydrofolate | cytosol | 2.1.2.5 | k141_446_27 | -
MTHFD2i: Methylenetetrahydrofolate dehydrogenase  NAD | 5,10-Methylenetetrahydrofolate + NAD+ => 5,10-Methenyltetrahydrofolate + NADH | cytosol | 1.5.1.15 | k141_767_29 or k141_767_58 | -
MTHFR3: 5 10 methylenetetrahydrofolatereductase  NADPH | 2 H+ + 5,10-Methylenetetrahydrofolate + NADPH => 5-Methyltetrahydrofolate + NADP+ | cytosol | 1.5.1.20 | k141_330_12 | -
GCALDD: Glycolaldehyde dehydrogenase | Glycolaldehyde + H2O + NAD+ => Glycolate + 2 H+ + NADH | cytosol | 1.2.1.21 | k141_478_24 | -
HPPK: 2-amino-4-hydroxy-6-hydroxymethyldihydropteridine diphosphokinase | 2 Amino 4 hydroxy 6 hydroxymethyl 7 8 dihydropteridine + ATP => 2 Amino 4 hydroxy 6 hydroxymethyl 7 8 dihydropteridine diphosphate + AMP + H+ | cytosol | - | k141_101_76 or k141_101_77 or k141_478_346 or k141_691_41 | -
FOLD3: Dihydropteroate synthase | 2 Amino 4 hydroxy 6 hydroxymethyl 7 8 dihydropteridine diphosphate + 4-Aminobenzoate => Dihydropteroate + Diphosphate | cytosol | 2.5.1.15 | k141_101_80 or k141_691_41 | -

Genes: k141_243_13, k141_432_85, k141_54_20, k141_101_80, k141_691_41, k141_446_119, k141_812_55, k141_446_27, k141_509_49, k141_767_44, k141_432_314, k141_432_188, k141_439_10, k141_767_29, k141_478_24, k141_243_4, k141_182_8, k141_398_33, k141_694_68, k141_101_76, k141_101_77, k141_478_346, k141_446_29, k141_767_58, k141_330_12, k141_509_50